Transport, Inner Membrane in an organism or community that the file does not name
Subsystem of iGC535 (cristalzucsd/Nitrosomonaseuropaea), a genome-scale metabolic model of an organism or community that the file does not name. It holds 144 reactions and 44 genes.
The model file names no subsystems; reactions are grouped by the subsystem or pathway that their identifiers have in BiGG, VMH, KEGG or MetaCyc, so a group may be only a fragment of its pathway.

1. 1,4-alpha-D-glucan transport via ABC system (periplasm) (14GLUCANabcpp)
   1,4-alpha-D-glucan [periplasm] + ATP [cytosol] + H2O [cytosol] -> 1,4-alpha-D-glucan [cytosol] + ADP [cytosol] + H+ [cytosol] + Phosphate [cytosol]
   Genes: ALW85_RS03045 and ALW85_RS05375

2. 2-Acyl-sn-glycero-3-phosphatidate (n-C12:0) transporter via facilitated diffusion (periplasm) (2AGPA120tipp)
   2-dodecanoyl-sn-glycerol 3-phosphate [periplasm] -> 2-dodecanoyl-sn-glycerol 3-phosphate [cytosol]
   Genes: ALW85_RS03155

3. 2-Acyl-sn-glycero-3-phosphatidate (n-C14:0) transporter via facilitated diffusion (periplasm) (2AGPA140tipp)
   2-tetradecanoyl-sn-glycerol 3-phosphate [periplasm] -> 2-tetradecanoyl-sn-glycerol 3-phosphate [cytosol]
   Genes: ALW85_RS03155

4. 2-Acyl-sn-glycero-3-phosphatidate (n-C14:1) transporter via facilitated diffusion (periplasm) (2AGPA141tipp)
   2-tetradec-7-enoyl-sn-glycerol 3-phosphate [periplasm] -> 2-tetradec-7-enoyl-sn-glycerol 3-phosphate [cytosol]
   Genes: ALW85_RS03155

5. 2-Acyl-sn-glycero-3-phosphatidate (n-C16:0) transporter via facilitated diffusion (periplasm) (2AGPA160tipp)
   2-hexadecanoyl-sn-glycerol 3-phosphate [periplasm] -> 2-hexadecanoyl-sn-glycerol 3-phosphate [cytosol]
   Genes: ALW85_RS03155

6. 2-Acyl-sn-glycero-3-phosphatidate (n-C16:1) transporter via facilitated diffusion (periplasm) (2AGPA161tipp)
   2-hexadec-9-enoyl-sn-glycerol 3-phosphate [periplasm] -> 2-hexadec-9-enoyl-sn-glycerol 3-phosphate [cytosol]
   Genes: ALW85_RS03155

7. 2-Acyl-sn-glycero-3-phosphatidate (n-C18:0) transporter via facilitated diffusion (periplasm) (2AGPA180tipp)
   2-octadecanoyl-sn-glycerol 3-phosphate [periplasm] -> 2-octadecanoyl-sn-glycerol 3-phosphate [cytosol]
   Genes: ALW85_RS03155

8. 2-Acyl-sn-glycero-3-phosphatidate (n-C18:1) transporter via facilitated diffusion (periplasm) (2AGPA181tipp)
   2-octadec-11-enoyl-sn-glycerol 3-phosphate [periplasm] -> 2-octadec-11-enoyl-sn-glycerol 3-phosphate [cytosol]
   Genes: ALW85_RS03155

9. 2-Acyl-sn-glycero-3-phosphoethanolamine (n-C12:0) transporter via facilitated diffusion (periplasm) (2AGPE120tipp)
   2-Acyl-sn-glycero-3-phosphoethanolamine (n-C12:0) [periplasm] -> 2-Acyl-sn-glycero-3-phosphoethanolamine (n-C12:0) [cytosol]
   Genes: ALW85_RS03155

10. 2-Acyl-sn-glycero-3-phosphoethanolamine (n-C14:0) transporter via facilitated diffusion (periplasm) (2AGPE140tipp)
   2-Acyl-sn-glycero-3-phosphoethanolamine (n-C14:0) [periplasm] -> 2-Acyl-sn-glycero-3-phosphoethanolamine (n-C14:0) [cytosol]
   Genes: ALW85_RS03155

11. 2-Acyl-sn-glycero-3-phosphoethanolamine (n-C14:1) transporter via facilitated diffusion (periplasm) (2AGPE141tipp)
   2-Acyl-sn-glycero-3-phosphoethanolamine (n-C14:1) [periplasm] -> 2-Acyl-sn-glycero-3-phosphoethanolamine (n-C14:1) [cytosol]
   Genes: ALW85_RS03155

12. 2-Acyl-sn-glycero-3-phosphoethanolamine (n-C16:0) transporter via facilitated diffusion (periplasm) (2AGPE160tipp)
   2-Acyl-sn-glycero-3-phosphoethanolamine (n-C16:0) [periplasm] -> 2-Acyl-sn-glycero-3-phosphoethanolamine (n-C16:0) [cytosol]
   Genes: ALW85_RS03155

13. 2-Acyl-sn-glycero-3-phosphoethanolamine (n-C16:1) transporter via facilitated diffusion (periplasm) (2AGPE161tipp)
   2-Acyl-sn-glycero-3-phosphoethanolamine (n-C16:1) [periplasm] -> 2-Acyl-sn-glycero-3-phosphoethanolamine (n-C16:1) [cytosol]
   Genes: ALW85_RS03155

14. 2-Acyl-sn-glycero-3-phosphoethanolamine (n-C18:0) transporter via facilitated diffusion (periplasm) (2AGPE180tipp)
   2-Acyl-sn-glycero-3-phosphoethanolamine (n-C18:0) [periplasm] -> 2-Acyl-sn-glycero-3-phosphoethanolamine (n-C18:0) [cytosol]
   Genes: ALW85_RS03155

15. 2-Acyl-sn-glycero-3-phosphoethanolamine (n-C18:1) transporter via facilitated diffusion (periplasm) (2AGPE181tipp)
   2-Acyl-sn-glycero-3-phosphoethanolamine (n-C18:1) [periplasm] -> 2-Acyl-sn-glycero-3-phosphoethanolamine (n-C18:1) [cytosol]
   Genes: ALW85_RS03155

16. 2-Acyl-sn-glycero-3-phosphoglycerol (n-C12:0) transporter via facilitated diffusion (periplasm) (2AGPG120tipp)
   2-Acyl-sn-glycero-3-phosphoglycerol (n-C12:0) [periplasm] -> 2-Acyl-sn-glycero-3-phosphoglycerol (n-C12:0) [cytosol]
   Genes: ALW85_RS03155

17. 2-Acyl-sn-glycero-3-phosphoglycerol (n-C14:0) transporter via facilitated diffusion (periplasm) (2AGPG140tipp)
   2-Acyl-sn-glycero-3-phosphoglycerol (n-C14:0) [periplasm] -> 2-Acyl-sn-glycero-3-phosphoglycerol (n-C14:0) [cytosol]
   Genes: ALW85_RS03155

18. 2-Acyl-sn-glycero-3-phosphoglycerol (n-C14:1) transporter via facilitated diffusion (periplasm) (2AGPG141tipp)
   2-Acyl-sn-glycero-3-phosphoglycerol (n-C14:1) [periplasm] -> 2-Acyl-sn-glycero-3-phosphoglycerol (n-C14:1) [cytosol]
   Genes: ALW85_RS03155

19. 2-Acyl-sn-glycero-3-phosphoglycerol (n-C16:0) transporter via facilitated diffusion (periplasm) (2AGPG160tipp)
   2-Acyl-sn-glycero-3-phosphoglycerol (n-C16:0) [periplasm] -> 2-Acyl-sn-glycero-3-phosphoglycerol (n-C16:0) [cytosol]
   Genes: ALW85_RS03155

20. 2-Acyl-sn-glycero-3-phosphoglycerol (n-C16:1) transporter via facilitated diffusion (periplasm) (2AGPG161tipp)
   2-Acyl-sn-glycero-3-phosphoglycerol (n-C16:1) [periplasm] -> 2-Acyl-sn-glycero-3-phosphoglycerol (n-C16:1) [cytosol]
   Genes: ALW85_RS03155

21. 2-Acyl-sn-glycero-3-phosphoglycerol (n-C18:0) transporter via facilitated diffusion (periplasm) (2AGPG180tipp)
   2-Acyl-sn-glycero-3-phosphoglycerol (n-C18:0) [periplasm] -> 2-Acyl-sn-glycero-3-phosphoglycerol (n-C18:0) [cytosol]
   Genes: ALW85_RS03155

22. 2-Acyl-sn-glycero-3-phosphoglycerol (n-C18:1) transporter via facilitated diffusion (periplasm) (2AGPG181tipp)
   2-Acyl-sn-glycero-3-phosphoglycerol (n-C18:1) [periplasm] -> 2-Acyl-sn-glycero-3-phosphoglycerol (n-C18:1) [cytosol]
   Genes: ALW85_RS03155

23. D-alanyl-D-alanine (DalaDala) transport via ABC system (periplasm) (ALAALAabcpp)
   D-Alanyl-D-alanine [periplasm] + ATP [cytosol] + H2O [cytosol] -> ADP [cytosol] + D-Alanyl-D-alanine [cytosol] + H+ [cytosol] + Phosphate [cytosol]
   Genes: (ALW85_RS05975 and ALW85_RS12930) or ALW85_RS12935

24. L-arginine transport via ABC system (periplasm) (ARGabcpp), EC 3.6.3.21
   L-Arginine [periplasm] + ATP [cytosol] + H2O [cytosol] -> ADP [cytosol] + L-Arginine [cytosol] + H+ [cytosol] + Phosphate [cytosol]
   Genes: ALW85_RS11725

25. Butanesulfonate transport via ABC system (periplasm) (BUTSO3abcpp)
   ATP [cytosol] + Butanesulfonate [periplasm] + H2O [cytosol] -> ADP [cytosol] + Butanesulfonate [cytosol] + H+ [cytosol] + Phosphate [cytosol]
   Genes: ALW85_RS07605 and ALW85_RS06210

26. L-Cysteinylglycine (Cys-Gly) transport via ABC system (periplasm) (CGLYabcpp)
   ATP [cytosol] + Cys Gly [periplasm] + H2O [cytosol] -> ADP [cytosol] + Cys Gly [cytosol] + H+ [cytosol] + Phosphate [cytosol]
   Genes: ALW85_RS05975 and ALW85_RS12935

27. Choline transport via ABC system (periplasm) (CHLabcpp)
   ATP [cytosol] + Choline [periplasm] + H2O [cytosol] -> ADP [cytosol] + Choline [cytosol] + H+ [cytosol] + Phosphate [cytosol]
   Genes: ALW85_RS03035 or ALW85_RS05095

28. D-carnitine transport via ABC system (periplasm) (CRNDabcpp)
   ATP [cytosol] + D-Carnitine [periplasm] + H2O [cytosol] -> ADP [cytosol] + D-Carnitine [cytosol] + H+ [cytosol] + Phosphate [cytosol]
   Genes: ALW85_RS09740

29. D-carnitine outward transport (H+ antiport) (CRNDt2rpp)
   D-Carnitine [periplasm] + H+ [periplasm] <-> D-Carnitine [cytosol] + H+ [cytosol]
   Genes: ALW85_RS00550

30. L-carnitine transport via ABC system (periplasm) (CRNabcpp)
   ATP [cytosol] + L-Carnitine [periplasm] + H2O [cytosol] -> ADP [cytosol] + L-Carnitine [cytosol] + H+ [cytosol] + Phosphate [cytosol]
   Genes: ALW85_RS09740

31. L-carnitine outward transport (H+ antiport) (CRNt2rpp)
   L-Carnitine [periplasm] + H+ [periplasm] <-> L-Carnitine [cytosol] + H+ [cytosol]
   Genes: ALW85_RS00550

32. Crotonobetaine transport via ABC system (periplasm) (CTBTabcpp)
   ATP [cytosol] + Crotonobetaine [periplasm] + H2O [cytosol] -> ADP [cytosol] + Crotonobetaine [cytosol] + H+ [cytosol] + Phosphate [cytosol]
   Genes: ALW85_RS09740

33. Cronobetaine outward transport (H+ antiport) (CTBTt2rpp)
   Crotonobetaine [periplasm] + H+ [periplasm] <-> Crotonobetaine [cytosol] + H+ [cytosol]
   Genes: ALW85_RS00550

34. Ethanesulfonate transport via ABC system (periplasm) (ETHSO3abcpp)
   ATP [cytosol] + Ethanesulfonate [periplasm] + H2O [cytosol] -> ADP [cytosol] + Ethanesulfonate [cytosol] + H+ [cytosol] + Phosphate [cytosol]
   Genes: ALW85_RS06210 and ALW85_RS07605

35. Sn-glycerol-3-phosphocholine transport via ABC system (periplasm) (G3PCabcpp)
   ATP [cytosol] + Sn-Glycero-3-phosphocholine [periplasm] + H2O [cytosol] -> ADP [cytosol] + Sn-Glycero-3-phosphocholine [cytosol] + H+ [cytosol] + Phosphate [cytosol]
   Genes: ALW85_RS09740

36. Sn-glycerol-3-phosphoethanolamine transport via ABC system (periplasm) (G3PEabcpp)
   ATP [cytosol] + Sn-Glycero-3-phosphoethanolamine [periplasm] + H2O [cytosol] -> ADP [cytosol] + Sn-Glycero-3-phosphoethanolamine [cytosol] + H+ [cytosol] + Phosphate [cytosol]
   Genes: ALW85_RS09740

37. Sn-glycerol-3-phosphoglycerol transport via ABC system (periplasm) (G3PGabcpp)
   ATP [cytosol] + Glycerophosphoglycerol [periplasm] + H2O [cytosol] -> ADP [cytosol] + Glycerophosphoglycerol [cytosol] + H+ [cytosol] + Phosphate [cytosol]
   Genes: ALW85_RS09740

38. Sn-glycerol-3-phosphoethanolamine transport via ABC system (periplasm) (G3PIabcpp)
   ATP [cytosol] + Sn-Glycero-3-phospho-1-inositol [periplasm] + H2O [cytosol] -> ADP [cytosol] + Sn-Glycero-3-phospho-1-inositol [cytosol] + H+ [cytosol] + Phosphate [cytosol]
   Genes: ALW85_RS09740

39. Sn-glycerol-3-phosphoserine transport via ABC system (periplasm) (G3PSabcpp)
   ATP [cytosol] + Glycerophosphoserine [periplasm] + H2O [cytosol] -> ADP [cytosol] + Glycerophosphoserine [cytosol] + H+ [cytosol] + Phosphate [cytosol]
   Genes: ALW85_RS09740

40. L-glutamine transport via ABC system (periplasm) (GLNabcpp), EC 3.6.3.21
   ATP [cytosol] + L-Glutamine [periplasm] + H2O [cytosol] -> ADP [cytosol] + L-Glutamine [cytosol] + H+ [cytosol] + Phosphate [cytosol]
   Genes: ALW85_RS11725

41. Glycine betaine transport via ABC system (periplasm) (GLYBabcpp)
   ATP [cytosol] + Glycine betaine [periplasm] + H2O [cytosol] -> ADP [cytosol] + Glycine betaine [cytosol] + H+ [cytosol] + Phosphate [cytosol]
   Genes: ALW85_RS03035

42. Sn-Glycerol 2-phosphate transport via ABC system (periplasm) (GLYC2Pabcpp)
   ATP [cytosol] + Glycerol 2-phosphate [periplasm] + H2O [cytosol] -> ADP [cytosol] + Glycerol 2-phosphate [cytosol] + H+ [cytosol] + Phosphate [cytosol]
   Genes: ALW85_RS09740

43. Sn-Glycerol 3-phosphate transport via ABC system (periplasm) (GLYC3Pabcpp), EC 3.6.3.20
   ATP [cytosol] + Glycerol 3-phosphate [periplasm] + H2O [cytosol] -> ADP [cytosol] + Glycerol 3-phosphate [cytosol] + H+ [cytosol] + Phosphate [cytosol]
   Genes: ALW85_RS09740

44. Indole transport via proton symport, irreversible (periplasm) (INDOLEt2pp)
   H+ [cytosol] + Indole [cytosol] -> H+ [periplasm] + Indole [periplasm]
   Genes: ALW85_RS05780 and ALW85_RS05775

45. Isethionate transport via ABC system (periplasm) (ISETACabcpp)
   ATP [cytosol] + H2O [cytosol] + Isethionic acid [periplasm] -> ADP [cytosol] + H+ [cytosol] + Isethionic acid [cytosol] + Phosphate [cytosol]
   Genes: ALW85_RS07605 and ALW85_RS06210

46. KDO(2)-lipid IV A transport via ABC system (periplasm) (K2L4Aabcpp)
   ATP [cytosol] + H2O [cytosol] + KDO(2)-lipid IV(A) [cytosol] -> ADP [cytosol] + H+ [cytosol] + KDO(2)-lipid IV(A) [periplasm] + Phosphate [cytosol]
   Genes: ALW85_RS12795

47. Maltohexaose transport via ABC system (periplasm) (MALTHXabcpp)
   ATP [cytosol] + H2O [cytosol] + Maltohexaose [periplasm] -> ADP [cytosol] + H+ [cytosol] + Maltohexaose [cytosol] + Phosphate [cytosol]
   Genes: ALW85_RS03045 and ALW85_RS05375

48. Maltopentaose transport via ABC system (periplasm) (MALTPTabcpp)
   ATP [cytosol] + H2O [cytosol] + Maltopentaose [periplasm] -> ADP [cytosol] + H+ [cytosol] + Maltopentaose [cytosol] + Phosphate [cytosol]
   Genes: ALW85_RS05375 and ALW85_RS03045

49. Maltotriose transport via ABC system (periplasm) (MALTTRabcpp), EC 3.6.3
   ATP [cytosol] + H2O [cytosol] + Maltotriose [periplasm] -> ADP [cytosol] + H+ [cytosol] + Maltotriose [cytosol] + Phosphate [cytosol]
   Genes: ALW85_RS03045 and ALW85_RS05375

50. Maltotetraose transport via ABC system (periplasm) (MALTTTRabcpp), EC 3.6.3
   ATP [cytosol] + H2O [cytosol] + Maltotetraose [periplasm] -> ADP [cytosol] + H+ [cytosol] + Maltotetraose [cytosol] + Phosphate [cytosol]
   Genes: ALW85_RS05375 and ALW85_RS03045

51. Maltose transport via ABC system (periplasm) (MALTabcpp), EC 3.6.3.19
   ATP [cytosol] + H2O [cytosol] + Maltose [periplasm] -> ADP [cytosol] + H+ [cytosol] + Maltose [cytosol] + Phosphate [cytosol]
   Genes: ALW85_RS05375 and ALW85_RS03045

52. D-methionine transport via ABC system (periplasm) (METDabcpp)
   ATP [cytosol] + H2O [cytosol] + D-Methionine [periplasm] -> ADP [cytosol] + H+ [cytosol] + D-Methionine [cytosol] + Phosphate [cytosol]
   Genes: ALW85_RS04330

53. L-methionine transport via ABC system (periplasm) (METabcpp)
   ATP [cytosol] + H2O [cytosol] + L-Methionine [periplasm] -> ADP [cytosol] + H+ [cytosol] + L-Methionine [cytosol] + Phosphate [cytosol]
   Genes: ALW85_RS04330

54. Methanesulfonate transport via ABC system (periplasm) (MSO3abcpp)
   ATP [cytosol] + H2O [cytosol] + Methanesulfonate [periplasm] -> ADP [cytosol] + H+ [cytosol] + Methanesulfonate [cytosol] + Phosphate [cytosol]
   Genes: ALW85_RS06210 and ALW85_RS07605

55. Phosphatidate transport via ABC system (n-C12:0, periplasm) (PA120abcpp)
   ATP [cytosol] + H2O [cytosol] + 1,2-didodecanoyl-sn-glycerol 3-phosphate [cytosol] -> ADP [cytosol] + H+ [cytosol] + 1,2-didodecanoyl-sn-glycerol 3-phosphate [periplasm] + Phosphate [cytosol]
   Genes: ALW85_RS12795

56. Phosphatidate transport via ABC system (n-C14:0, periplasm) (PA140abcpp)
   ATP [cytosol] + H2O [cytosol] + 1,2-ditetradecanoyl-sn-glycerol 3-phosphate [cytosol] -> ADP [cytosol] + H+ [cytosol] + 1,2-ditetradecanoyl-sn-glycerol 3-phosphate [periplasm] + Phosphate [cytosol]
   Genes: ALW85_RS12795

57. Phosphatidate transport via ABC system (n-C14:1, periplasm) (PA141abcpp)
   ATP [cytosol] + H2O [cytosol] + 1,2-ditetradec-7-enoyl-sn-glycerol 3-phosphate [cytosol] -> ADP [cytosol] + H+ [cytosol] + 1,2-ditetradec-7-enoyl-sn-glycerol 3-phosphate [periplasm] + Phosphate [cytosol]
   Genes: ALW85_RS12795

58. Phosphatidate transport via ABC system (n-C16:0, periplasm) (PA160abcpp)
   ATP [cytosol] + H2O [cytosol] + 1,2-dihexadecanoyl-sn-glycerol 3-phosphate [cytosol] -> ADP [cytosol] + H+ [cytosol] + 1,2-dihexadecanoyl-sn-glycerol 3-phosphate [periplasm] + Phosphate [cytosol]
   Genes: ALW85_RS12795

59. Phosphatidate transport via ABC system (n-C16:1, periplasm) (PA161abcpp)
   ATP [cytosol] + H2O [cytosol] + 1,2-dihexadec-9-enoyl-sn-glycerol 3-phosphate [cytosol] -> ADP [cytosol] + H+ [cytosol] + 1,2-dihexadec-9-enoyl-sn-glycerol 3-phosphate [periplasm] + Phosphate [cytosol]
   Genes: ALW85_RS12795

60. Phosphatidate transport via ABC system (n-C18:0, periplasm) (PA180abcpp)
   ATP [cytosol] + H2O [cytosol] + 1,2-dioctadecanoyl-sn-glycerol 3-phosphate [cytosol] -> ADP [cytosol] + H+ [cytosol] + 1,2-dioctadecanoyl-sn-glycerol 3-phosphate [periplasm] + Phosphate [cytosol]
   Genes: ALW85_RS12795

61. Phosphatidate transport via ABC system (n-C18:1, periplasm) (PA181abcpp)
   ATP [cytosol] + H2O [cytosol] + 1,2-dioctadec-11-enoyl-sn-glycerol 3-phosphate [cytosol] -> ADP [cytosol] + H+ [cytosol] + 1,2-dioctadec-11-enoyl-sn-glycerol 3-phosphate [periplasm] + Phosphate [cytosol]
   Genes: ALW85_RS12795

62. Phosphatidylethanolamine transport via ABC system (n-C12:0, periplasm) (PE120abcpp)
   ATP [cytosol] + H2O [cytosol] + Phosphatidylethanolamine (didodecanoyl, n-C12:0) [cytosol] -> ADP [cytosol] + H+ [cytosol] + Phosphatidylethanolamine (didodecanoyl, n-C12:0) [periplasm] + Phosphate [cytosol]
   Genes: ALW85_RS12795

63. Phosphatidylethanolamine transport via ABC system (n-C14:0, periplasm) (PE140abcpp)
   ATP [cytosol] + H2O [cytosol] + Phosphatidylethanolamine (ditetradecanoyl, n-C14:0) [cytosol] -> ADP [cytosol] + H+ [cytosol] + Phosphatidylethanolamine (ditetradecanoyl, n-C14:0) [periplasm] + Phosphate [cytosol]
   Genes: ALW85_RS12795

64. Phosphatidylethanolamine transport via ABC system (n-C14:1, periplasm) (PE141abcpp)
   ATP [cytosol] + H2O [cytosol] + Phosphatidylethanolamine (ditetradec-7-enoyl, n-C14:1) [cytosol] -> ADP [cytosol] + H+ [cytosol] + Phosphatidylethanolamine (ditetradec-7-enoyl, n-C14:1) [periplasm] + Phosphate [cytosol]
   Genes: ALW85_RS12795

65. Phosphatidylethanolamine transport via ABC system (n-C16:0, periplasm) (PE160abcpp)
   ATP [cytosol] + H2O [cytosol] + Phosphatidylethanolamine (dihexadecanoyl, n-C16:0) [cytosol] -> ADP [cytosol] + H+ [cytosol] + Phosphatidylethanolamine (dihexadecanoyl, n-C16:0) [periplasm] + Phosphate [cytosol]
   Genes: ALW85_RS12795

66. Phosphatidylethanolamine transport via ABC system (n-C16:1, periplasm) (PE161abcpp)
   ATP [cytosol] + H2O [cytosol] + Phosphatidylethanolamine (dihexadec-9enoyl, n-C16:1) [cytosol] -> ADP [cytosol] + H+ [cytosol] + Phosphatidylethanolamine (dihexadec-9enoyl, n-C16:1) [periplasm] + Phosphate [cytosol]
   Genes: ALW85_RS12795

67. Phosphatidylethanolamine transport via ABC system (n-C18:0, periplasm) (PE180abcpp)
   ATP [cytosol] + H2O [cytosol] + Phosphatidylethanolamine (dioctadecanoyl, n-C18:0) [cytosol] -> ADP [cytosol] + H+ [cytosol] + Phosphatidylethanolamine (dioctadecanoyl, n-C18:0) [periplasm] + Phosphate [cytosol]
   Genes: ALW85_RS12795

68. Phosphatidylethanolamine transport via ABC system (n-C18:1, periplasm) (PE181abcpp)
   ATP [cytosol] + H2O [cytosol] + Phosphatidylethanolamine (dioctadec-11-enoyl, n-C18:1) [cytosol] -> ADP [cytosol] + H+ [cytosol] + Phosphatidylethanolamine (dioctadec-11-enoyl, n-C18:1) [periplasm] + Phosphate [cytosol]
   Genes: ALW85_RS12795

69. Phosphatidylglycerol transport via ABC system (n-C12:0, periplasm) (PG120abcpp)
   ATP [cytosol] + H2O [cytosol] + Phosphatidylglycerol (didodecanoyl, n-C12:0) [cytosol] -> ADP [cytosol] + H+ [cytosol] + Phosphatidylglycerol (didodecanoyl, n-C12:0) [periplasm] + Phosphate [cytosol]
   Genes: ALW85_RS12795

70. Phosphatidylglycerol transport via ABC system (n-C14:0, periplasm) (PG140abcpp)
   ATP [cytosol] + H2O [cytosol] + Phosphatidylglycerol (ditetradecanoyl, n-C14:0) [cytosol] -> ADP [cytosol] + H+ [cytosol] + Phosphatidylglycerol (ditetradecanoyl, n-C14:0) [periplasm] + Phosphate [cytosol]
   Genes: ALW85_RS12795

71. Phosphatidylglycerol transport via ABC system (n-C14:1, periplasm) (PG141abcpp)
   ATP [cytosol] + H2O [cytosol] + Phosphatidylglycerol (ditetradec-7-enoyl, n-C14:1) [cytosol] -> ADP [cytosol] + H+ [cytosol] + Phosphatidylglycerol (ditetradec-7-enoyl, n-C14:1) [periplasm] + Phosphate [cytosol]
   Genes: ALW85_RS12795

72. Phosphatidylglycerol transport via ABC system (n-C16:0, periplasm) (PG160abcpp)
   ATP [cytosol] + H2O [cytosol] + Phosphatidylglycerol (dihexadecanoyl, n-C16:0) [cytosol] -> ADP [cytosol] + H+ [cytosol] + Phosphatidylglycerol (dihexadecanoyl, n-C16:0) [periplasm] + Phosphate [cytosol]
   Genes: ALW85_RS12795

73. Phosphatidylglycerol transport via ABC system (n-C16:1, periplasm) (PG161abcpp)
   ATP [cytosol] + H2O [cytosol] + Phosphatidylglycerol (dihexadec-9-enoyl, n-C16:1) [cytosol] -> ADP [cytosol] + H+ [cytosol] + Phosphatidylglycerol (dihexadec-9-enoyl, n-C16:1) [periplasm] + Phosphate [cytosol]
   Genes: ALW85_RS12795

74. Phosphatidylglycerol transport via ABC system (n-C18:0, periplasm) (PG180abcpp)
   ATP [cytosol] + H2O [cytosol] + Phosphatidylglycerol (dioctadecanoyl, n-C18:0) [cytosol] -> ADP [cytosol] + H+ [cytosol] + Phosphatidylglycerol (dioctadecanoyl, n-C18:0) [periplasm] + Phosphate [cytosol]
   Genes: ALW85_RS12795

75. Phosphatidylglycerol transport via ABC system (n-C18:1, periplasm) (PG181abcpp)
   ATP [cytosol] + H2O [cytosol] + Phosphatidylglycerol (dioctadec-11-enoyl, n-C18:1) [cytosol] -> ADP [cytosol] + H+ [cytosol] + Phosphatidylglycerol (dioctadec-11-enoyl, n-C18:1) [periplasm] + Phosphate [cytosol]
   Genes: ALW85_RS12795

76. Phosphatidylglycerophosphate transport via ABC system (n-C12:0, periplasm) (PGP120abcpp)
   ATP [cytosol] + H2O [cytosol] + Phosphatidylglycerophosphate (didodecanoyl, n-C12:0) [cytosol] -> ADP [cytosol] + H+ [cytosol] + Phosphatidylglycerophosphate (didodecanoyl, n-C12:0) [periplasm] + Phosphate [cytosol]
   Genes: ALW85_RS12795

77. Phosphatidylglycerophosphate transport via ABC system (n-C14:0, periplasm) (PGP140abcpp)
   ATP [cytosol] + H2O [cytosol] + Phosphatidylglycerophosphate (ditetradecanoyl, n-C14:0) [cytosol] -> ADP [cytosol] + H+ [cytosol] + Phosphatidylglycerophosphate (ditetradecanoyl, n-C14:0) [periplasm] + Phosphate [cytosol]
   Genes: ALW85_RS12795

78. Phosphatidylglycerophosphate transport via ABC system (n-C14:1, periplasm) (PGP141abcpp)
   ATP [cytosol] + H2O [cytosol] + Phosphatidylglycerophosphate (ditetradec-7-enoyl, n-C14:1) [cytosol] -> ADP [cytosol] + H+ [cytosol] + Phosphatidylglycerophosphate (ditetradec-7-enoyl, n-C14:1) [periplasm] + Phosphate [cytosol]
   Genes: ALW85_RS12795

79. Phosphatidylglycerophosphate transport via ABC system (n-C16:0, periplasm) (PGP160abcpp)
   ATP [cytosol] + H2O [cytosol] + Phosphatidylglycerophosphate (dihexadecanoyl, n-C16:0) [cytosol] -> ADP [cytosol] + H+ [cytosol] + Phosphatidylglycerophosphate (dihexadecanoyl, n-C16:0) [periplasm] + Phosphate [cytosol]
   Genes: ALW85_RS12795

80. Phosphatidylglycerophosphate transport via ABC system (n-C16:1, periplasm) (PGP161abcpp)
   ATP [cytosol] + H2O [cytosol] + Phosphatidylglycerophosphate (dihexadec-9-enoyl, n-C16:1) [cytosol] -> ADP [cytosol] + H+ [cytosol] + Phosphatidylglycerophosphate (dihexadec-9-enoyl, n-C16:1) [periplasm] + Phosphate [cytosol]
   Genes: ALW85_RS12795

81. Phosphatidylglycerophosphate transport via ABC system (n-C18:0, periplasm) (PGP180abcpp)
   ATP [cytosol] + H2O [cytosol] + Phosphatidylglycerophosphate (dioctadecanoyl, n-C18:0) [cytosol] -> ADP [cytosol] + H+ [cytosol] + Phosphatidylglycerophosphate (dioctadecanoyl, n-C18:0) [periplasm] + Phosphate [cytosol]
   Genes: ALW85_RS12795

82. Phosphatidylglycerophosphate transport via ABC system (n-C18:1, periplasm) (PGP181abcpp)
   ATP [cytosol] + H2O [cytosol] + Phosphatidylglycerophosphate (dioctadec-11-enoyl, n-C18:1) [cytosol] -> ADP [cytosol] + H+ [cytosol] + Phosphatidylglycerophosphate (dioctadec-11-enoyl, n-C18:1) [periplasm] + Phosphate [cytosol]
   Genes: ALW85_RS12795

83. Protoheme transport via ABC system (periplasm) (PHEMEabcpp), EC 3.6.3.41
   ATP [cytosol] + H2O [cytosol] + Protoheme [cytosol] -> ADP [cytosol] + H+ [cytosol] + Protoheme [periplasm] + Phosphate [cytosol]
   Genes: ALW85_RS03990 and ALW85_RS03985 and ALW85_RS03995

84. L-Prolinylglycine (Pro-Gly) transport via ABC system (periplasm) (PROGLYabcpp)
   ATP [cytosol] + H2O [cytosol] + L-Prolinylglycine [periplasm] -> ADP [cytosol] + H+ [cytosol] + Phosphate [cytosol] + L-Prolinylglycine [cytosol]
   Genes: ALW85_RS05975 and ALW85_RS12935

85. L-proline transport via ABC system (periplasm) (PROabcpp)
   ATP [cytosol] + H2O [cytosol] + L-Proline [periplasm] -> ADP [cytosol] + H+ [cytosol] + Phosphate [cytosol] + L-Proline [cytosol]
   Genes: ALW85_RS12400 and ALW85_RS09410

86. L-proline reversible transport via proton symport (periplasm) (PROt2rpp)
   H+ [periplasm] + L-Proline [periplasm] <-> H+ [cytosol] + L-Proline [cytosol]
   Genes: ALW85_RS00550

87. Putrescine transport via ABC system (periplasm) (PTRCabcpp), EC 3.6.3.31
   ATP [cytosol] + H2O [cytosol] + Putrescine [periplasm] -> ADP [cytosol] + H+ [cytosol] + Phosphate [cytosol] + Putrescine [cytosol]
   Genes: ALW85_RS03035 and ALW85_RS09745 and ALW85_RS09750 and ALW85_RS09755

88. Spermidine transport via ABC system (periplasm) (SPMDabcpp), EC 3.6.3.31
   ATP [cytosol] + H2O [cytosol] + Spermidine [periplasm] -> ADP [cytosol] + H+ [cytosol] + Phosphate [cytosol] + Spermidine [cytosol]
   Genes: ALW85_RS03035 and ALW85_RS09745 and ALW85_RS09750 and ALW85_RS09755

89. Sulfoacetate transport via ABC system (periplasm) (SULFACabcpp)
   ATP [cytosol] + H2O [cytosol] + Sulfoacetate [periplasm] -> ADP [cytosol] + H+ [cytosol] + Phosphate [cytosol] + Sulfoacetate [cytosol]
   Genes: ALW85_RS07605 and ALW85_RS06210

90. Taurine transport via ABC system (periplasm) (TAURabcpp), EC 3.6.3.36
   ATP [cytosol] + H2O [cytosol] + Taurine [periplasm] -> ADP [cytosol] + H+ [cytosol] + Phosphate [cytosol] + Taurine [cytosol]
   Genes: ALW85_RS09040 and ALW85_RS09035

91. Thiamine transport via ABC system (periplasm) (THMabcpp)
   ATP [cytosol] + H2O [cytosol] + Thiamin [periplasm] -> ADP [cytosol] + H+ [cytosol] + Phosphate [cytosol] + Thiamin [cytosol]
   Genes: ALW85_RS05095

92. Urea transport via facilitate diffusion (periplasm) (UREAtpp)
   Urea [periplasm] <-> Urea [cytosol]
   Genes: ALW85_RS05510

93. Methanol reversible transport via diffusion (periplasm) (MEOHtrpp)
   Methanol [periplasm] <-> Methanol [cytosol]

94. Pyruvate reversible transport via proton symport (periplasm) (PYRt2rpp)
   H+ [periplasm] + Pyruvate [periplasm] <-> H+ [cytosol] + Pyruvate [cytosol]

95. Succinate transport via proton symport (2 H) (periplasm) (SUCCt2_2pp)
   2 H+ [periplasm] + Succinate [periplasm] -> 2 H+ [cytosol] + Succinate [cytosol]
   Genes: ALW85_RS11180

96. 2-oxoglutarate reversible transport via symport (periplasm) (AKGt2rpp)
   2-Oxoglutarate [periplasm] + H+ [periplasm] <-> 2-Oxoglutarate [cytosol] + H+ [cytosol]
   Genes: ALW85_RS00550

97. L-threonine transport via ABC system (periplasm) (THRabcpp)
   ATP [cytosol] + H2O [cytosol] + L-Threonine [periplasm] -> ADP [cytosol] + H+ [cytosol] + Phosphate [cytosol] + L-Threonine [cytosol]
   Genes: ALW85_RS00365 and ALW85_RS09885

98. L-valine transport via ABC system (periplasm) (VALabcpp)
   ATP [cytosol] + H2O [cytosol] + L-Valine [periplasm] -> ADP [cytosol] + H+ [cytosol] + Phosphate [cytosol] + L-Valine [cytosol]
   Genes: ALW85_RS09885 and ALW85_RS00365

99. D-xylose transport via ABC system (periplasm) (XYLabcpp)
   ATP [cytosol] + H2O [cytosol] + D-Xylose [periplasm] -> ADP [cytosol] + H+ [cytosol] + Phosphate [cytosol] + D-Xylose [cytosol]
   Genes: ALW85_RS05800

100. Cob(1)alamin transport via ABC system (periplasm) (CBL1abcpp), EC 3.6.3.33
   ATP [cytosol] + Cob(I)alamin [periplasm] + H2O [cytosol] -> ADP [cytosol] + Cob(I)alamin [cytosol] + H+ [cytosol] + Phosphate [cytosol]
   Genes: ALW85_RS05495

101. CO2 transporter via diffusion (periplasm) (CO2tpp)
   CO2 [periplasm] <-> CO2 [cytosol]

102. L-aspartate transport via ABC system (periplasm) (ASPabcpp), EC 3.6.3.21
   L-Aspartate [periplasm] + ATP [cytosol] + H2O [cytosol] -> ADP [cytosol] + L-Aspartate [cytosol] + H+ [cytosol] + Phosphate [cytosol]
   Genes: ALW85_RS09885

103. L-aspartate transport in via proton symport (periplasm) (ASPt2pp)
   L-Aspartate [periplasm] + H+ [periplasm] -> L-Aspartate [cytosol] + H+ [cytosol]
   Genes: ALW85_RS11180

104. Aspartate transport via proton symport (2 H) (periplasm) (ASPt2_2pp)
   L-Aspartate [periplasm] + 2 H+ [periplasm] -> L-Aspartate [cytosol] + 2 H+ [cytosol]
   Genes: ALW85_RS11180

105. Acetate reversible transport via proton symport (periplasm) (ACt2rpp)
   Acetate [periplasm] + H+ [periplasm] <-> Acetate [cytosol] + H+ [cytosol]
   Genes: ALW85_RS11180

106. Na+/Acetate symport (periplasm) (ACt4pp)
   Acetate [periplasm] + Sodium [periplasm] -> Acetate [cytosol] + Sodium [cytosol]

107. L-alanine transport via ABC system (periplasm) (ALAabcpp)
   L-Alanine [periplasm] + ATP [cytosol] + H2O [cytosol] -> ADP [cytosol] + L-Alanine [cytosol] + H+ [cytosol] + Phosphate [cytosol]
   Genes: ALW85_RS09885 and ALW85_RS00365

108. L-arabinose transport via ABC system (periplasm) (ARBabcpp), EC 3.6.3.17
   L-Arabinose [periplasm] + ATP [cytosol] + H2O [cytosol] -> ADP [cytosol] + L-Arabinose [cytosol] + H+ [cytosol] + Phosphate [cytosol]
   Genes: ALW85_RS07605

109. Fumarate transport via proton symport (2 H) (periplasm) (FUMt2_2pp)
   Fumarate [periplasm] + 2 H+ [periplasm] -> Fumarate [cytosol] + 2 H+ [cytosol]
   Genes: ALW85_RS11180

110. Cobinamide transport via ABC system (uptake, periplasm) (CBIuabcpp), EC 3.6.3.33
   ATP [cytosol] + Cobinamide [periplasm] + H2O [cytosol] -> ADP [cytosol] + Cobinamide [cytosol] + H+ [cytosol] + Phosphate [cytosol]
   Genes: ALW85_RS05495

111. Shikimate transport in via proton symport (periplasm) (SKMt2pp)
   H+ [periplasm] + Shikimate [periplasm] -> H+ [cytosol] + Shikimate [cytosol]
   Genes: ALW85_RS00550

112. L-isoleucine transport via ABC system (periplasm) (ILEabcpp)
   ATP [cytosol] + H2O [cytosol] + L-Isoleucine [periplasm] -> ADP [cytosol] + H+ [cytosol] + L-Isoleucine [cytosol] + Phosphate [cytosol]
   Genes: ALW85_RS09885 and ALW85_RS00365

113. L-leucine transport via ABC system (periplasm) (LEUabcpp)
   ATP [cytosol] + H2O [cytosol] + L-Leucine [periplasm] -> ADP [cytosol] + H+ [cytosol] + L-Leucine [cytosol] + Phosphate [cytosol]
   Genes: ALW85_RS00365 and ALW85_RS09885

114. Malate transport via proton symport (2 H) (periplasm) (MALt2_2pp)
   2 H+ [periplasm] + L-Malate [periplasm] -> 2 H+ [cytosol] + L-Malate [cytosol]
   Genes: ALW85_RS11180

115. Ornithine transport via ABC system (periplasm) (ORNabcpp), EC 3.6.3.21
   ATP [cytosol] + H2O [cytosol] + Ornithine [periplasm] -> ADP [cytosol] + H+ [cytosol] + Ornithine [cytosol] + Phosphate [cytosol]
   Genes: ALW85_RS05095

116. Na+/Proline-L symporter (periplasm) (PROt4pp)
   Sodium [periplasm] + L-Proline [periplasm] -> Sodium [cytosol] + L-Proline [cytosol]

117. Adenosylcobalamin transport via ABC system (periplasm) (ADOCBLabcpp)
   Adenosylcobalamin [periplasm] + ATP [cytosol] + H2O [cytosol] -> Adenosylcobalamin [cytosol] + ADP [cytosol] + H+ [cytosol] + Phosphate [cytosol]
   Genes: ALW85_RS05495

118. D-ribose transport via ABC system (periplasm) (RIBabcpp), EC 3.6.3.17
   ATP [cytosol] + H2O [cytosol] + D-Ribose [periplasm] -> ADP [cytosol] + H+ [cytosol] + Phosphate [cytosol] + D-Ribose [cytosol]
   Genes: ALW85_RS07605 or ALW85_RS05095 or ALW85_RS04330

119. L-glutamate transport via ABC system (periplasm) (GLUabcpp), EC 3.6.3.21
   ATP [cytosol] + L-Glutamate [periplasm] + H2O [cytosol] -> ADP [cytosol] + L-Glutamate [cytosol] + H+ [cytosol] + Phosphate [cytosol]
   Genes: ALW85_RS09885

120. L-glutamate transport via proton symport, reversible (periplasm) (GLUt2rpp)
   L-Glutamate [periplasm] + H+ [periplasm] <-> L-Glutamate [cytosol] + H+ [cytosol]
   Genes: ALW85_RS11180

121. Na+/glutamate symport (periplasm) (GLUt4pp)
   L-Glutamate [periplasm] + Sodium [periplasm] -> L-Glutamate [cytosol] + Sodium [cytosol]

122. Glycolate transport via sodium symport (periplasm) (GLYCLTt4pp)
   Glycolate [periplasm] + Sodium [periplasm] -> Glycolate [cytosol] + Sodium [cytosol]

123. Glycolate transport via proton symport, reversible (periplasm) (GLYCLTt2rpp)
   Glycolate [periplasm] + H+ [periplasm] <-> Glycolate [cytosol] + H+ [cytosol]

124. H2O transport via diffusion (periplasm) (H2Otpp)
   H2O [periplasm] <-> H2O [cytosol]

125. L-histidine transport via ABC system (periplasm) (HISabcpp), EC 3.6.3.21
   ATP [cytosol] + H2O [cytosol] + L-Histidine [periplasm] -> ADP [cytosol] + H+ [cytosol] + L-Histidine [cytosol] + Phosphate [cytosol]
   Genes: (ALW85_RS12400 and ALW85_RS09410) or ALW85_RS11725

126. L-lysine transport via ABC system (periplasm) (LYSabcpp), EC 3.6.3.21
   ATP [cytosol] + H2O [cytosol] + L-Lysine [periplasm] -> ADP [cytosol] + H+ [cytosol] + L-Lysine [cytosol] + Phosphate [cytosol]
   Genes: ALW85_RS11725

127. D-glucose transport via PEP:Pyr PTS (periplasm) (GLCptspp)
   D-Glucose [periplasm] + Phosphoenolpyruvate [cytosol] -> D-Glucose 6-phosphate [cytosol] + Pyruvate [cytosol]
   Genes: ALW85_RS11935

128. D-galactose transport via ABC system (periplasm) (GALabcpp), EC 3.6.3.17
   ATP [cytosol] + D-Galactose [periplasm] + H2O [cytosol] -> ADP [cytosol] + D-Galactose [cytosol] + H+ [cytosol] + Phosphate [cytosol]
   Genes: ALW85_RS07580

129. D-mannose transport via PEP:Pyr PTS (periplasm) (MANptspp)
   D-Mannose [periplasm] + Phosphoenolpyruvate [cytosol] -> D-Mannose 6-phosphate [cytosol] + Pyruvate [cytosol]
   Genes: ALW85_RS11400 and ALW85_RS11405

130. Fructose transport via PEP:Pyr PTS (f6p generating) (periplasm) (FRUpts2pp)
   D-Fructose [periplasm] + Phosphoenolpyruvate [cytosol] -> D-Fructose 6-phosphate [cytosol] + Pyruvate [cytosol]
   Genes: ALW85_RS11405 and ALW85_RS11400

131. D-glucose transport via ABC system (periplasm) (GLCabcpp), EC 3.6.3.17
   ATP [cytosol] + D-Glucose [periplasm] + H2O [cytosol] -> ADP [cytosol] + D-Glucose [cytosol] + H+ [cytosol] + Phosphate [cytosol]
   Genes: ALW85_RS07580

132. Manganese (Mn+2) transport in via proton symport (periplasm) (MNt2pp)
   H+ [periplasm] + Manganese [periplasm] -> H+ [cytosol] + Manganese [cytosol]
   Genes: ALW85_RS03035

133. Hydrogen transport diffusion (periplasm) (H2tpp)
   Hydrogen [periplasm] <-> Hydrogen [cytosol]
   Genes: ALW85_RS09230 and ALW85_RS09225 and ALW85_RS09220

134. Glycine betaine transport via proton symport (periplasm) (GLYBt2pp)
   Glycine betaine [periplasm] + H+ [periplasm] -> Glycine betaine [cytosol] + H+ [cytosol]
   Genes: ALW85_RS00550

135. Orotate transport via proton symport (2 H) (periplasm) (OROTt2_2pp)
   2 H+ [periplasm] + Orotate [periplasm] -> 2 H+ [cytosol] + Orotate [cytosol]
   Genes: ALW85_RS11180

136. D-alanine transport in via proton symport (periplasm) (DALAt2pp)
   D-Alanine [periplasm] + H+ [periplasm] -> D-Alanine [cytosol] + H+ [cytosol]

137. Autoinducer-2 ABC transporter (AI2abcpp)
   ATP [cytosol] + H2O [cytosol] + (2R,4S)-2-methyl-2,3,3,4-tetrahydroxytetrahydrofuran [periplasm] -> ADP [cytosol] + H+ [cytosol] + (2R,4S)-2-methyl-2,3,3,4-tetrahydroxytetrahydrofuran [cytosol] + Phosphate [cytosol]
   Genes: ALW85_RS05095

138. Bicarbonate transport (Na/HCO3 cotransport periplasme) (H2CO3_NAt_syn)
   Bicarbonate [periplasm] + Sodium [periplasm] -> Bicarbonate [cytosol] + Sodium [cytosol]

139. L-cysteine export via ABC system (cytoplasm to periplasm) (CYSabc2pp), EC 3.6.3.21
   ATP [cytosol] + L-Cysteine [cytosol] + H2O [cytosol] -> ADP [cytosol] + L-Cysteine [periplasm] + H+ [cytosol] + Phosphate [cytosol]
   Genes: ALW85_RS00585 and ALW85_RS00830

140. L-cysteine uptake via ABC system (periplasm) (CYSabcpp), EC 3.6.3.21
   ATP [cytosol] + L-Cysteine [periplasm] + H2O [cytosol] -> ADP [cytosol] + L-Cysteine [cytosol] + H+ [cytosol] + Phosphate [cytosol]
   Genes: ALW85_RS05620

141. Glutathione export via ABC system (cytoplasm to periplasm) (GTHRDabc2pp)
   ATP [cytosol] + Reduced glutathione [cytosol] + H2O [cytosol] -> ADP [cytosol] + Reduced glutathione [periplasm] + H+ [cytosol] + Phosphate [cytosol]
   Genes: ALW85_RS00830 and ALW85_RS00585

142. Reduced glutathione via ABC system (periplasm) (GTHRDabcpp)
   ATP [cytosol] + Reduced glutathione [periplasm] + H2O [cytosol] -> ADP [cytosol] + Reduced glutathione [cytosol] + H+ [cytosol] + Phosphate [cytosol]
   Genes: ALW85_RS12935 and ALW85_RS12930

143. Formate transport via diffusion (cytoplasm to periplasm) (FORtppi)
   Formate [cytosol] -> Formate [periplasm]
   Genes: ALW85_RS03555

144. Formate transport via proton symport (uptake only, periplasm) (FORt2pp)
   Formate [periplasm] + H+ [periplasm] -> Formate [cytosol] + H+ [cytosol]
   Genes: ALW85_RS03555

Genes: ALW85_RS03045, ALW85_RS05375, ALW85_RS03155, ALW85_RS05975, ALW85_RS12930, ALW85_RS12935, ALW85_RS11725, ALW85_RS07605, ALW85_RS06210, ALW85_RS03035, ALW85_RS05095, ALW85_RS09740, ALW85_RS00585, ALW85_RS00830, ALW85_RS05620, ALW85_RS05780, ALW85_RS05775, ALW85_RS12795, ALW85_RS04330, ALW85_RS03990, ALW85_RS03985, ALW85_RS03995, ALW85_RS12400, ALW85_RS09410, ALW85_RS09745, ALW85_RS09750, ALW85_RS09755, ALW85_RS09040, ALW85_RS09035, ALW85_RS05510, ALW85_RS11180, ALW85_RS00550, ALW85_RS00365, ALW85_RS09885, ALW85_RS05800, ALW85_RS05495, ALW85_RS03555, ALW85_RS11935, ALW85_RS07580, ALW85_RS11400, ALW85_RS11405, ALW85_RS09230, ALW85_RS09225, ALW85_RS09220